Fructose and mannose metabolism in Mycoplasma mycoides subsp. mycoides SC (strain Gladysdale)
Subsystem of Path2Models BMID000000142485, a genome-scale metabolic model of Mycoplasma mycoides subsp. mycoides SC (strain Gladysdale). It holds 13 reactions and 11 genes.
The model assigns no subsystems; reactions are grouped by the KEGG pathway of their KEGG reaction, so a group may be only a fragment of its pathway. Arrows are two-way because the pipeline did not curate directions.

- D-fructofuranose 1,6-bisphosphate(4-) <=> D-glyceraldehyde 3-phosphate + glycerone phosphate in the intracellular. D-fructose-1,6-bisphosphate D-glyceraldehyde-3-phosphate-lyase (glycerone-phosphate-forming) (EC 4.1.2.13), encoded by MMS_A0160. KEGG R01068, R01070.
- glycerone phosphate <=> D-glyceraldehyde 3-phosphate in the intracellular. D-glyceraldehyde-3-phosphate aldose-ketose-isomerase (EC 5.3.1.1), encoded by MMS_A0905. KEGG R01015.
- D-glyceraldehyde + glycerone phosphate <=> D-fructofuranose 1-phosphate(2-) in the intracellular. D-Fructose 1-phosphate D-glyceraldehyde-3-phosphate-lyase (EC 4.1.2.13), encoded by MMS_A0160. KEGG R02568.
- 2 H(+) + Protein histidine + D-fructofuranose 1-phosphate(2-) <=> beta-D-fructofuranose + Protein N(pi)-phospho-L-histidine in the intracellular. Protein-N(pai)-phosphohistidine:sugar N(pai)-phosphotransferase (EC 2.7.1.69), encoded by MMS_A0913. KEGG R03232.
- 2 H(+) + Protein histidine + D-sorbitol-6-phosphate <=> D-mannitol + Protein N(pi)-phospho-L-histidine in the intracellular. Protein-N(pai)-phosphohistidine:sugar N(pai)-phosphotransferase (EC 2.7.1.69), encoded by MMS_A0019. KEGG R02704.
- H(+) + ADP + D-fructofuranose 1-phosphate(2-) <=> beta-D-fructofuranose + ATP in the intracellular. ATP:D-fructose 1-phosphotransferase (EC 2.7.1.3), encoded by MMS_A0913. KEGG R00866.
- H(+) + D-fructofuranose 1,6-bisphosphate(4-) + ADP <=> ATP + D-fructofuranose 1-phosphate(2-) in the intracellular. ATP:D-fructose-1-phosphate 6-phosphotransferase (EC 2.7.1.56), encoded by MMS_A0707 or MMS_A0709 or MMS_A0914. KEGG R02071.
- H(+) + D-fructofuranose 1,6-bisphosphate(4-) + ADP <=> ATP + beta-D-fructofuranose 6-phosphate(2-) in the intracellular. ATP:D-fructose-6-phosphate 1-phosphotransferase (EC 2.7.1.11), encoded by MMS_A0293. KEGG R00756, R04779.
- H(+) + NADH(2-) + beta-D-fructofuranose 6-phosphate(2-) <=> NAD(+) + D-sorbitol-6-phosphate in the intracellular. D-Mannitol-1-phosphate:NAD+ 5-oxidoreductase (EC 1.1.1.140, 1.1.1.17), encoded by MMS_A0017. KEGG R00758, R02703.
- H(+) + NADH(2-) + beta-D-fructofuranose 6-phosphate(2-) <=> D-glucitol 6-phosphate + NAD(+) in the intracellular. D-sorbitol-6-phosphate:NAD 2-oxidoreductase (EC 1.1.1.140), encoded by MMS_A0020. KEGG R05607, R07133.
- beta-D-fructofuranose 6-phosphate(2-) <=> D-mannopyranose 6-phosphate(2-) in the intracellular. D-mannose-6-phosphate aldose-ketose-isomerase (EC 5.3.1.8), encoded by MMS_A0544. KEGG R00772, R01819.
- H2O + D-fructofuranose 1,6-bisphosphate(4-) <=> beta-D-fructofuranose 6-phosphate(2-) + phosphate in the intracellular. D-Fructose-1,6-bisphosphate 1-phosphohydrolase (EC 3.1.3.11), encoded by MMS_A0293. KEGG R00762, R04780.
- H(+) + D-fructofuranose 1,6-bisphosphate(4-) + phosphate <=> diphosphate(3-) + beta-D-fructofuranose 6-phosphate(2-) in the intracellular. diphosphate:D-fructose-6-phosphate 1-phosphotransferase (EC 2.7.1.90), encoded by MMS_A0293. KEGG R00764, R02073.